Pentose phosphate pathway in Listeria grayi DSM 20601
Subsystem of Listeria_grayi_DSM_20601 (opencobra/cobratoolbox), a genome-scale metabolic model of Listeria grayi DSM 20601. It holds 21 reactions and 21 genes.

- ATP + 2-deoxy-D-ribose → proton + ADP + 2-deoxy-D-ribose 5-phosphate(2-) in the cytosol. Deoxyribokinase (EC 2.7.1.15), encoded by 525367.9.peg.37.
- 2-deoxy-D-ribose 5-phosphate(2-) ⇌ acetaldehyde + Glyceraldehyde 3-phosphate in the cytosol. 2-Deoxy-D-ribose-5-phosphate acetaldehyde-lyase, encoded by 525367.9.peg.1421 or 525367.9.peg.2284.
- 2-Dehydro-3-deoxy-D-gluconate 6-phosphate ⇌ pyruvate + Glyceraldehyde 3-phosphate in the cytosol. 2-dehydro-3-deoxy-D-gluconate-6-phosphate, encoded by 525367.9.peg.1303.
- Glyceraldehyde 3-phosphate + Sedoheptulose 7-phosphate ⇌ D-Erythrose 4-phosphate + D-Fructose 6-phosphate in the cytosol. transaldolase (EC 2.2.1.2), encoded by 525367.9.peg.1898.
- Sedoheptulose 1,7-bisphosphate ⇌ D-Erythrose 4-phosphate + Dihydroxyacetone phosphate in the cytosol. Sedoheptulose 1,7-bisphosphate D-glyceraldehyde-3-phosphate-lyase (EC 4.1.2, 4.1.2.13), encoded by 525367.9.peg.2161.
- D-Erythrose 4-phosphate + D-xylulose 5-phosphate(2-) ⇌ Glyceraldehyde 3-phosphate + D-Fructose 6-phosphate in the cytosol. transketolase (EC 2.2.1.1), encoded by 525367.9.peg.214 or (525367.9.peg.2291 and 525367.9.peg.2292).
- alpha-D-Ribose 5-phosphate + D-xylulose 5-phosphate(2-) ⇌ Glyceraldehyde 3-phosphate + Sedoheptulose 7-phosphate in the cytosol. transketolase (EC 2.2.1.1), encoded by 525367.9.peg.214 or (525367.9.peg.2291 and 525367.9.peg.2292).
- ATP + Sedoheptulose 7-phosphate → proton + ADP + Sedoheptulose 1,7-bisphosphate in the cytosol. ATPSedoheptulose 7-phosphate 1-phosphotransferase (EC 2.7.1, 2.7.1.11), encoded by 525367.9.peg.315.
- 2-Deoxy-D-ribose 1-phosphate ⇌ 2-deoxy-D-ribose 5-phosphate(2-) in the cytosol. 2-Deoxy-D-ribose 1-phosphate 1,5-phosphomutase Pentose phosphate pathway EC:5.4.2.7, encoded by 525367.9.peg.1423.
- Nicotinamide adenine dinucleotide phosphate + beta-D-glucose 6-phosphate ⇌ proton + Nicotinamide adenine dinucleotide phosphate - reduced + 6-phospho-D-glucono-1,5-lactone in the cytosol. beta-D-Glucose-6-phosphateNADP+ 1-oxoreductase (EC 1.1.1.363, 1.1.1.49), encoded by 525367.9.peg.1677.
- Nicotinamide adenine dinucleotide phosphate + D-Glucose 6-phosphate ⇌ proton + Nicotinamide adenine dinucleotide phosphate - reduced + 6-phospho-D-glucono-1,5-lactone in the cytosol. glucose 6-phosphate dehydrogenase (EC 1.1.1.363, 1.1.1.49), encoded by 525367.9.peg.1677.
- Water + 6-phospho-D-glucono-1,5-lactone → proton + 6-Phospho-D-gluconate in the cytosol. 6-phosphogluconolactonase (EC 3.1.1.31), encoded by 525367.9.peg.1478.
- Nicotinamide adenine dinucleotide phosphate + 6-Phospho-D-gluconate → Nicotinamide adenine dinucleotide phosphate - reduced + carbon dioxide + D-ribulose 5-phosphate(2-) in the cytosol. phosphogluconate dehydrogenase (EC 1.1.1.351, 1.1.1.44), encoded by 525367.9.peg.529.
- D-ribulose 5-phosphate(2-) ⇌ D-xylulose 5-phosphate(2-) in the cytosol. ribulose 5-phosphate 3-epimerase (EC 5.1.3.1), encoded by 525367.9.peg.1080.
- hydrogenphosphate + D-xylulose 5-phosphate(2-) → Water + Acetyl phosphate + Glyceraldehyde 3-phosphate in the cytosol. D-Xylulose 5-phosphate D-glyceraldehyde-3-phosphate-lyase, encoded by 525367.9.peg.1240.
- alpha-D-Ribose 5-phosphate ⇌ D-ribulose 5-phosphate(2-) in the cytosol. ribose-5-phosphate isomerase (EC 5.3.1.6), encoded by 525367.9.peg.982.
- ATP + D-gluconate → proton + ADP + 6-Phospho-D-gluconate in the cytosol. gluconokinase (EC 2.7.1.12), encoded by 525367.9.peg.1879.
- alpha-D-Ribose 1-phosphate ⇌ alpha-D-Ribose 5-phosphate in the cytosol. phosphopentomutase (EC 5.4.2, 5.4.2.2, 5.4.2.7), encoded by 525367.9.peg.1423.
- ATP + alpha-D-Ribose 5-phosphate ⇌ proton + AMP + 5-Phospho-alpha-D-ribose 1-diphosphate in the cytosol. phosphoribosylpyrophosphate synthetase (EC 2.7.6.1), encoded by 525367.9.peg.1467 or 525367.9.peg.2110.
- ATP + D-ribose → proton + ADP + alpha-D-Ribose 5-phosphate in the cytosol. ribokinase (EC 2.7.1.15), encoded by 525367.9.peg.37.
- ATP + D-xylulose → proton + ADP + D-xylulose 5-phosphate(2-) in the cytosol. xylulokinase (EC 2.7.1.17), encoded by 525367.9.peg.1152.